Biosynthesis of secondary metabolites in an organism that the file does not name (part 5 of 6)
Subsystem of ecModel_batch_improved (Yeast-Species-GEMs, ec_yHMPu5000034710_Kluyveromyces_dobzhanskii_GEM), a genome-scale metabolic model of an organism that the file does not name. It holds 930 reactions and 256 genes.

reaction | equation | compartment | EC | gene rule | PMID
TAG lipase (1-16:0, 2-16:1, 3-16:1), lipid particle (arm) | triglyceride (1-16:0, 2-16:1, 3-16:1) + H2O -> pmet_r_3265 | lipid particle | - | A0A0A8LAC7_9SACH or A0A0A8KYY9_9SACH or A0A0A8KZ20_9SACH | -
TAG lipase (1-16:0, 2-16:1, 3-16:1), lipid particle (No1) | 0.00015579 prot_A0A0A8LAC7 [cytoplasm] + pmet_r_3265 [lipid particle] -> H+ [lipid particle] + palmitoleate [lipid particle] + diglyceride (1-16:0, 2-16:1) [lipid particle] | several | - | A0A0A8LAC7_9SACH | -
TAG lipase (1-16:0, 2-16:1, 3-16:1), lipid particle (No2) | 0.00015579 prot_A0A0A8KYY9 [cytoplasm] + pmet_r_3265 [lipid particle] -> H+ [lipid particle] + palmitoleate [lipid particle] + diglyceride (1-16:0, 2-16:1) [lipid particle] | several | - | A0A0A8KYY9_9SACH | -
TAG lipase (1-16:0, 2-16:1, 3-16:1), lipid particle (No3) | 0.00015579 prot_A0A0A8KZ20 [cytoplasm] + pmet_r_3265 [lipid particle] -> H+ [lipid particle] + palmitoleate [lipid particle] + diglyceride (1-16:0, 2-16:1) [lipid particle] | several | - | A0A0A8KZ20_9SACH | -
TAG lipase (1-16:0, 2-16:1, 3-18:0), lipid particle (arm) | triglyceride (1-16:0, 2-16:1, 3-18:0) + H2O -> pmet_r_3266 | lipid particle | - | A0A0A8LAC7_9SACH or A0A0A8KYY9_9SACH or A0A0A8KZ20_9SACH | -
TAG lipase (1-16:0, 2-16:1, 3-18:0), lipid particle (No1) | 0.00015579 prot_A0A0A8LAC7 [cytoplasm] + pmet_r_3266 [lipid particle] -> H+ [lipid particle] + stearate [lipid particle] + diglyceride (1-16:0, 2-16:1) [lipid particle] | several | - | A0A0A8LAC7_9SACH | -
TAG lipase (1-16:0, 2-16:1, 3-18:0), lipid particle (No2) | 0.00015579 prot_A0A0A8KYY9 [cytoplasm] + pmet_r_3266 [lipid particle] -> H+ [lipid particle] + stearate [lipid particle] + diglyceride (1-16:0, 2-16:1) [lipid particle] | several | - | A0A0A8KYY9_9SACH | -
TAG lipase (1-16:0, 2-16:1, 3-18:0), lipid particle (No3) | 0.00015579 prot_A0A0A8KZ20 [cytoplasm] + pmet_r_3266 [lipid particle] -> H+ [lipid particle] + stearate [lipid particle] + diglyceride (1-16:0, 2-16:1) [lipid particle] | several | - | A0A0A8KZ20_9SACH | -
TAG lipase (1-16:0, 2-16:1, 3-18:1), lipid particle (arm) | triglyceride (1-16:0, 2-16:1, 3-18:1) + H2O -> pmet_r_3267 | lipid particle | - | A0A0A8LAC7_9SACH or A0A0A8KYY9_9SACH or A0A0A8KZ20_9SACH | -
TAG lipase (1-16:0, 2-16:1, 3-18:1), lipid particle (No1) | 0.00015579 prot_A0A0A8LAC7 [cytoplasm] + pmet_r_3267 [lipid particle] -> H+ [lipid particle] + oleate [lipid particle] + diglyceride (1-16:0, 2-16:1) [lipid particle] | several | - | A0A0A8LAC7_9SACH | -
TAG lipase (1-16:0, 2-16:1, 3-18:1), lipid particle (No2) | 0.00015579 prot_A0A0A8KYY9 [cytoplasm] + pmet_r_3267 [lipid particle] -> H+ [lipid particle] + oleate [lipid particle] + diglyceride (1-16:0, 2-16:1) [lipid particle] | several | - | A0A0A8KYY9_9SACH | -
TAG lipase (1-16:0, 2-16:1, 3-18:1), lipid particle (No3) | 0.00015579 prot_A0A0A8KZ20 [cytoplasm] + pmet_r_3267 [lipid particle] -> H+ [lipid particle] + oleate [lipid particle] + diglyceride (1-16:0, 2-16:1) [lipid particle] | several | - | A0A0A8KZ20_9SACH | -
TAG lipase (1-16:1, 2-16:1, 3-16:0), lipid particle (arm) | triglyceride (1-16:1, 2-16:1, 3-16:0) + H2O -> pmet_r_3268 | lipid particle | - | A0A0A8LAC7_9SACH or A0A0A8KYY9_9SACH or A0A0A8KZ20_9SACH | -
TAG lipase (1-16:1, 2-16:1, 3-16:0), lipid particle (No1) | 0.00015579 prot_A0A0A8LAC7 [cytoplasm] + pmet_r_3268 [lipid particle] -> H+ [lipid particle] + palmitate [lipid particle] + diglyceride (1-16:1, 2-16:1) [lipid particle] | several | - | A0A0A8LAC7_9SACH | -
TAG lipase (1-16:1, 2-16:1, 3-16:0), lipid particle (No2) | 0.00015579 prot_A0A0A8KYY9 [cytoplasm] + pmet_r_3268 [lipid particle] -> H+ [lipid particle] + palmitate [lipid particle] + diglyceride (1-16:1, 2-16:1) [lipid particle] | several | - | A0A0A8KYY9_9SACH | -
TAG lipase (1-16:1, 2-16:1, 3-16:0), lipid particle (No3) | 0.00015579 prot_A0A0A8KZ20 [cytoplasm] + pmet_r_3268 [lipid particle] -> H+ [lipid particle] + palmitate [lipid particle] + diglyceride (1-16:1, 2-16:1) [lipid particle] | several | - | A0A0A8KZ20_9SACH | -
TAG lipase (1-16:1, 2-16:1, 3-16:1), lipid particle (arm) | triglyceride (1-16:1, 2-16:1, 3-16:1) + H2O -> pmet_r_3269 | lipid particle | - | A0A0A8LAC7_9SACH or A0A0A8KYY9_9SACH or A0A0A8KZ20_9SACH | -
TAG lipase (1-16:1, 2-16:1, 3-16:1), lipid particle (No1) | 0.00015579 prot_A0A0A8LAC7 [cytoplasm] + pmet_r_3269 [lipid particle] -> H+ [lipid particle] + palmitoleate [lipid particle] + diglyceride (1-16:1, 2-16:1) [lipid particle] | several | - | A0A0A8LAC7_9SACH | -
TAG lipase (1-16:1, 2-16:1, 3-16:1), lipid particle (No2) | 0.00015579 prot_A0A0A8KYY9 [cytoplasm] + pmet_r_3269 [lipid particle] -> H+ [lipid particle] + palmitoleate [lipid particle] + diglyceride (1-16:1, 2-16:1) [lipid particle] | several | - | A0A0A8KYY9_9SACH | -
TAG lipase (1-16:1, 2-16:1, 3-16:1), lipid particle (No3) | 0.00015579 prot_A0A0A8KZ20 [cytoplasm] + pmet_r_3269 [lipid particle] -> H+ [lipid particle] + palmitoleate [lipid particle] + diglyceride (1-16:1, 2-16:1) [lipid particle] | several | - | A0A0A8KZ20_9SACH | -
TAG lipase (1-16:1, 2-16:1, 3-18:0), lipid particle (arm) | triglyceride (1-16:1, 2-16:1, 3-18:0) + H2O -> pmet_r_3270 | lipid particle | - | A0A0A8LAC7_9SACH or A0A0A8KYY9_9SACH or A0A0A8KZ20_9SACH | -
TAG lipase (1-16:1, 2-16:1, 3-18:0), lipid particle (No1) | 0.00015579 prot_A0A0A8LAC7 [cytoplasm] + pmet_r_3270 [lipid particle] -> H+ [lipid particle] + stearate [lipid particle] + diglyceride (1-16:1, 2-16:1) [lipid particle] | several | - | A0A0A8LAC7_9SACH | -
TAG lipase (1-16:1, 2-16:1, 3-18:0), lipid particle (No2) | 0.00015579 prot_A0A0A8KYY9 [cytoplasm] + pmet_r_3270 [lipid particle] -> H+ [lipid particle] + stearate [lipid particle] + diglyceride (1-16:1, 2-16:1) [lipid particle] | several | - | A0A0A8KYY9_9SACH | -
TAG lipase (1-16:1, 2-16:1, 3-18:0), lipid particle (No3) | 0.00015579 prot_A0A0A8KZ20 [cytoplasm] + pmet_r_3270 [lipid particle] -> H+ [lipid particle] + stearate [lipid particle] + diglyceride (1-16:1, 2-16:1) [lipid particle] | several | - | A0A0A8KZ20_9SACH | -
TAG lipase (1-16:1, 2-16:1, 3-18:1), lipid particle (arm) | triglyceride (1-16:1, 2-16:1, 3-18:1) + H2O -> pmet_r_3271 | lipid particle | - | A0A0A8LAC7_9SACH or A0A0A8KYY9_9SACH or A0A0A8KZ20_9SACH | -
TAG lipase (1-16:1, 2-16:1, 3-18:1), lipid particle (No1) | 0.00015579 prot_A0A0A8LAC7 [cytoplasm] + pmet_r_3271 [lipid particle] -> H+ [lipid particle] + oleate [lipid particle] + diglyceride (1-16:1, 2-16:1) [lipid particle] | several | - | A0A0A8LAC7_9SACH | -
TAG lipase (1-16:1, 2-16:1, 3-18:1), lipid particle (No2) | 0.00015579 prot_A0A0A8KYY9 [cytoplasm] + pmet_r_3271 [lipid particle] -> H+ [lipid particle] + oleate [lipid particle] + diglyceride (1-16:1, 2-16:1) [lipid particle] | several | - | A0A0A8KYY9_9SACH | -
TAG lipase (1-16:1, 2-16:1, 3-18:1), lipid particle (No3) | 0.00015579 prot_A0A0A8KZ20 [cytoplasm] + pmet_r_3271 [lipid particle] -> H+ [lipid particle] + oleate [lipid particle] + diglyceride (1-16:1, 2-16:1) [lipid particle] | several | - | A0A0A8KZ20_9SACH | -
TAG lipase (1-18:0, 2-16:1, 3-16:0), lipid particle (arm) | triglyceride (1-18:0, 2-16:1, 3-16:0) + H2O -> pmet_r_3272 | lipid particle | - | A0A0A8LAC7_9SACH or A0A0A8KYY9_9SACH or A0A0A8KZ20_9SACH | -
TAG lipase (1-18:0, 2-16:1, 3-16:0), lipid particle (No1) | 0.00015579 prot_A0A0A8LAC7 [cytoplasm] + pmet_r_3272 [lipid particle] -> H+ [lipid particle] + palmitate [lipid particle] + diglyceride (1-18:0, 2-16:1) [lipid particle] | several | - | A0A0A8LAC7_9SACH | -
TAG lipase (1-18:0, 2-16:1, 3-16:0), lipid particle (No2) | 0.00015579 prot_A0A0A8KYY9 [cytoplasm] + pmet_r_3272 [lipid particle] -> H+ [lipid particle] + palmitate [lipid particle] + diglyceride (1-18:0, 2-16:1) [lipid particle] | several | - | A0A0A8KYY9_9SACH | -
TAG lipase (1-18:0, 2-16:1, 3-16:0), lipid particle (No3) | 0.00015579 prot_A0A0A8KZ20 [cytoplasm] + pmet_r_3272 [lipid particle] -> H+ [lipid particle] + palmitate [lipid particle] + diglyceride (1-18:0, 2-16:1) [lipid particle] | several | - | A0A0A8KZ20_9SACH | -
TAG lipase (1-18:0, 2-16:1, 3-16:1), lipid particle (arm) | triglyceride (1-18:0, 2-16:1, 3-16:1) + H2O -> pmet_r_3273 | lipid particle | - | A0A0A8LAC7_9SACH or A0A0A8KYY9_9SACH or A0A0A8KZ20_9SACH | -
TAG lipase (1-18:0, 2-16:1, 3-16:1), lipid particle (No1) | 0.00015579 prot_A0A0A8LAC7 [cytoplasm] + pmet_r_3273 [lipid particle] -> H+ [lipid particle] + palmitoleate [lipid particle] + diglyceride (1-18:0, 2-16:1) [lipid particle] | several | - | A0A0A8LAC7_9SACH | -
TAG lipase (1-18:0, 2-16:1, 3-16:1), lipid particle (No2) | 0.00015579 prot_A0A0A8KYY9 [cytoplasm] + pmet_r_3273 [lipid particle] -> H+ [lipid particle] + palmitoleate [lipid particle] + diglyceride (1-18:0, 2-16:1) [lipid particle] | several | - | A0A0A8KYY9_9SACH | -
TAG lipase (1-18:0, 2-16:1, 3-16:1), lipid particle (No3) | 0.00015579 prot_A0A0A8KZ20 [cytoplasm] + pmet_r_3273 [lipid particle] -> H+ [lipid particle] + palmitoleate [lipid particle] + diglyceride (1-18:0, 2-16:1) [lipid particle] | several | - | A0A0A8KZ20_9SACH | -
TAG lipase (1-18:0, 2-16:1, 3-18:0), lipid particle (arm) | triglyceride (1-18:0, 2-16:1, 3-18:0) + H2O -> pmet_r_3274 | lipid particle | - | A0A0A8LAC7_9SACH or A0A0A8KYY9_9SACH or A0A0A8KZ20_9SACH | -
TAG lipase (1-18:0, 2-16:1, 3-18:0), lipid particle (No1) | 0.00015579 prot_A0A0A8LAC7 [cytoplasm] + pmet_r_3274 [lipid particle] -> H+ [lipid particle] + stearate [lipid particle] + diglyceride (1-18:0, 2-16:1) [lipid particle] | several | - | A0A0A8LAC7_9SACH | -
TAG lipase (1-18:0, 2-16:1, 3-18:0), lipid particle (No2) | 0.00015579 prot_A0A0A8KYY9 [cytoplasm] + pmet_r_3274 [lipid particle] -> H+ [lipid particle] + stearate [lipid particle] + diglyceride (1-18:0, 2-16:1) [lipid particle] | several | - | A0A0A8KYY9_9SACH | -
TAG lipase (1-18:0, 2-16:1, 3-18:0), lipid particle (No3) | 0.00015579 prot_A0A0A8KZ20 [cytoplasm] + pmet_r_3274 [lipid particle] -> H+ [lipid particle] + stearate [lipid particle] + diglyceride (1-18:0, 2-16:1) [lipid particle] | several | - | A0A0A8KZ20_9SACH | -
TAG lipase (1-18:0, 2-16:1, 3-18:1), lipid particle (arm) | triglyceride (1-18:0, 2-16:1, 3-18:1) + H2O -> pmet_r_3275 | lipid particle | - | A0A0A8LAC7_9SACH or A0A0A8KYY9_9SACH or A0A0A8KZ20_9SACH | -
TAG lipase (1-18:0, 2-16:1, 3-18:1), lipid particle (No1) | 0.00015579 prot_A0A0A8LAC7 [cytoplasm] + pmet_r_3275 [lipid particle] -> H+ [lipid particle] + oleate [lipid particle] + diglyceride (1-18:0, 2-16:1) [lipid particle] | several | - | A0A0A8LAC7_9SACH | -
TAG lipase (1-18:0, 2-16:1, 3-18:1), lipid particle (No2) | 0.00015579 prot_A0A0A8KYY9 [cytoplasm] + pmet_r_3275 [lipid particle] -> H+ [lipid particle] + oleate [lipid particle] + diglyceride (1-18:0, 2-16:1) [lipid particle] | several | - | A0A0A8KYY9_9SACH | -
TAG lipase (1-18:0, 2-16:1, 3-18:1), lipid particle (No3) | 0.00015579 prot_A0A0A8KZ20 [cytoplasm] + pmet_r_3275 [lipid particle] -> H+ [lipid particle] + oleate [lipid particle] + diglyceride (1-18:0, 2-16:1) [lipid particle] | several | - | A0A0A8KZ20_9SACH | -
TAG lipase (1-18:1, 2-16:1, 3-16:0), lipid particle (arm) | triglyceride (1-18:1, 2-16:1, 3-16:0) + H2O -> pmet_r_3276 | lipid particle | - | A0A0A8LAC7_9SACH or A0A0A8KYY9_9SACH or A0A0A8KZ20_9SACH | -
TAG lipase (1-18:1, 2-16:1, 3-16:0), lipid particle (No1) | 0.00015579 prot_A0A0A8LAC7 [cytoplasm] + pmet_r_3276 [lipid particle] -> H+ [lipid particle] + palmitate [lipid particle] + diglyceride (1-18:1, 2-16:1) [lipid particle] | several | - | A0A0A8LAC7_9SACH | -
TAG lipase (1-18:1, 2-16:1, 3-16:0), lipid particle (No2) | 0.00015579 prot_A0A0A8KYY9 [cytoplasm] + pmet_r_3276 [lipid particle] -> H+ [lipid particle] + palmitate [lipid particle] + diglyceride (1-18:1, 2-16:1) [lipid particle] | several | - | A0A0A8KYY9_9SACH | -
TAG lipase (1-18:1, 2-16:1, 3-16:0), lipid particle (No3) | 0.00015579 prot_A0A0A8KZ20 [cytoplasm] + pmet_r_3276 [lipid particle] -> H+ [lipid particle] + palmitate [lipid particle] + diglyceride (1-18:1, 2-16:1) [lipid particle] | several | - | A0A0A8KZ20_9SACH | -
TAG lipase (1-18:1, 2-16:1, 3-16:1), lipid particle (arm) | triglyceride (1-18:1, 2-16:1, 3-16:1) + H2O -> pmet_r_3277 | lipid particle | - | A0A0A8LAC7_9SACH or A0A0A8KYY9_9SACH or A0A0A8KZ20_9SACH | -
TAG lipase (1-18:1, 2-16:1, 3-16:1), lipid particle (No1) | 0.00015579 prot_A0A0A8LAC7 [cytoplasm] + pmet_r_3277 [lipid particle] -> H+ [lipid particle] + palmitoleate [lipid particle] + diglyceride (1-18:1, 2-16:1) [lipid particle] | several | - | A0A0A8LAC7_9SACH | -
TAG lipase (1-18:1, 2-16:1, 3-16:1), lipid particle (No2) | 0.00015579 prot_A0A0A8KYY9 [cytoplasm] + pmet_r_3277 [lipid particle] -> H+ [lipid particle] + palmitoleate [lipid particle] + diglyceride (1-18:1, 2-16:1) [lipid particle] | several | - | A0A0A8KYY9_9SACH | -
TAG lipase (1-18:1, 2-16:1, 3-16:1), lipid particle (No3) | 0.00015579 prot_A0A0A8KZ20 [cytoplasm] + pmet_r_3277 [lipid particle] -> H+ [lipid particle] + palmitoleate [lipid particle] + diglyceride (1-18:1, 2-16:1) [lipid particle] | several | - | A0A0A8KZ20_9SACH | -
TAG lipase (1-18:1, 2-16:1, 3-18:0), lipid particle (arm) | triglyceride (1-18:1, 2-16:1, 3-18:0) + H2O -> pmet_r_3278 | lipid particle | - | A0A0A8LAC7_9SACH or A0A0A8KYY9_9SACH or A0A0A8KZ20_9SACH | -
TAG lipase (1-18:1, 2-16:1, 3-18:0), lipid particle (No1) | 0.00015579 prot_A0A0A8LAC7 [cytoplasm] + pmet_r_3278 [lipid particle] -> H+ [lipid particle] + stearate [lipid particle] + diglyceride (1-18:1, 2-16:1) [lipid particle] | several | - | A0A0A8LAC7_9SACH | -
TAG lipase (1-18:1, 2-16:1, 3-18:0), lipid particle (No2) | 0.00015579 prot_A0A0A8KYY9 [cytoplasm] + pmet_r_3278 [lipid particle] -> H+ [lipid particle] + stearate [lipid particle] + diglyceride (1-18:1, 2-16:1) [lipid particle] | several | - | A0A0A8KYY9_9SACH | -
TAG lipase (1-18:1, 2-16:1, 3-18:0), lipid particle (No3) | 0.00015579 prot_A0A0A8KZ20 [cytoplasm] + pmet_r_3278 [lipid particle] -> H+ [lipid particle] + stearate [lipid particle] + diglyceride (1-18:1, 2-16:1) [lipid particle] | several | - | A0A0A8KZ20_9SACH | -
TAG lipase (1-18:1, 2-16:1, 3-18:1), lipid particle (arm) | triglyceride (1-18:1, 2-16:1, 3-18:1) + H2O -> pmet_r_3279 | lipid particle | - | A0A0A8LAC7_9SACH or A0A0A8KYY9_9SACH or A0A0A8KZ20_9SACH | -
TAG lipase (1-18:1, 2-16:1, 3-18:1), lipid particle (No1) | 0.00015579 prot_A0A0A8LAC7 [cytoplasm] + pmet_r_3279 [lipid particle] -> H+ [lipid particle] + oleate [lipid particle] + diglyceride (1-18:1, 2-16:1) [lipid particle] | several | - | A0A0A8LAC7_9SACH | -
TAG lipase (1-18:1, 2-16:1, 3-18:1), lipid particle (No2) | 0.00015579 prot_A0A0A8KYY9 [cytoplasm] + pmet_r_3279 [lipid particle] -> H+ [lipid particle] + oleate [lipid particle] + diglyceride (1-18:1, 2-16:1) [lipid particle] | several | - | A0A0A8KYY9_9SACH | -
TAG lipase (1-18:1, 2-16:1, 3-18:1), lipid particle (No3) | 0.00015579 prot_A0A0A8KZ20 [cytoplasm] + pmet_r_3279 [lipid particle] -> H+ [lipid particle] + oleate [lipid particle] + diglyceride (1-18:1, 2-16:1) [lipid particle] | several | - | A0A0A8KZ20_9SACH | -
TAG lipase (1-16:0, 2-18:1, 3-16:0), lipid particle (arm) | triglyceride (1-16:0, 2-18:1, 3-16:0) + H2O -> pmet_r_3280 | lipid particle | - | A0A0A8LAC7_9SACH or A0A0A8KYY9_9SACH or A0A0A8KZ20_9SACH | -
TAG lipase (1-16:0, 2-18:1, 3-16:0), lipid particle (No1) | 0.00015579 prot_A0A0A8LAC7 [cytoplasm] + pmet_r_3280 [lipid particle] -> H+ [lipid particle] + palmitate [lipid particle] + diglyceride (1-16:0, 2-18:1) [lipid particle] | several | - | A0A0A8LAC7_9SACH | -
TAG lipase (1-16:0, 2-18:1, 3-16:0), lipid particle (No2) | 0.00015579 prot_A0A0A8KYY9 [cytoplasm] + pmet_r_3280 [lipid particle] -> H+ [lipid particle] + palmitate [lipid particle] + diglyceride (1-16:0, 2-18:1) [lipid particle] | several | - | A0A0A8KYY9_9SACH | -
TAG lipase (1-16:0, 2-18:1, 3-16:0), lipid particle (No3) | 0.00015579 prot_A0A0A8KZ20 [cytoplasm] + pmet_r_3280 [lipid particle] -> H+ [lipid particle] + palmitate [lipid particle] + diglyceride (1-16:0, 2-18:1) [lipid particle] | several | - | A0A0A8KZ20_9SACH | -
TAG lipase (1-16:0, 2-18:1, 3-16:1), lipid particle (arm) | triglyceride (1-16:0, 2-18:1, 3-16:1) + H2O -> pmet_r_3281 | lipid particle | - | A0A0A8LAC7_9SACH or A0A0A8KYY9_9SACH or A0A0A8KZ20_9SACH | -
TAG lipase (1-16:0, 2-18:1, 3-16:1), lipid particle (No1) | 0.00015579 prot_A0A0A8LAC7 [cytoplasm] + pmet_r_3281 [lipid particle] -> H+ [lipid particle] + palmitoleate [lipid particle] + diglyceride (1-16:0, 2-18:1) [lipid particle] | several | - | A0A0A8LAC7_9SACH | -
TAG lipase (1-16:0, 2-18:1, 3-16:1), lipid particle (No2) | 0.00015579 prot_A0A0A8KYY9 [cytoplasm] + pmet_r_3281 [lipid particle] -> H+ [lipid particle] + palmitoleate [lipid particle] + diglyceride (1-16:0, 2-18:1) [lipid particle] | several | - | A0A0A8KYY9_9SACH | -
TAG lipase (1-16:0, 2-18:1, 3-16:1), lipid particle (No3) | 0.00015579 prot_A0A0A8KZ20 [cytoplasm] + pmet_r_3281 [lipid particle] -> H+ [lipid particle] + palmitoleate [lipid particle] + diglyceride (1-16:0, 2-18:1) [lipid particle] | several | - | A0A0A8KZ20_9SACH | -
TAG lipase (1-16:0, 2-18:1, 3-18:0), lipid particle (arm) | triglyceride (1-16:0, 2-18:1, 3-18:0) + H2O -> pmet_r_3282 | lipid particle | - | A0A0A8LAC7_9SACH or A0A0A8KYY9_9SACH or A0A0A8KZ20_9SACH | -
TAG lipase (1-16:0, 2-18:1, 3-18:0), lipid particle (No1) | 0.00015579 prot_A0A0A8LAC7 [cytoplasm] + pmet_r_3282 [lipid particle] -> H+ [lipid particle] + stearate [lipid particle] + diglyceride (1-16:0, 2-18:1) [lipid particle] | several | - | A0A0A8LAC7_9SACH | -
TAG lipase (1-16:0, 2-18:1, 3-18:0), lipid particle (No2) | 0.00015579 prot_A0A0A8KYY9 [cytoplasm] + pmet_r_3282 [lipid particle] -> H+ [lipid particle] + stearate [lipid particle] + diglyceride (1-16:0, 2-18:1) [lipid particle] | several | - | A0A0A8KYY9_9SACH | -
TAG lipase (1-16:0, 2-18:1, 3-18:0), lipid particle (No3) | 0.00015579 prot_A0A0A8KZ20 [cytoplasm] + pmet_r_3282 [lipid particle] -> H+ [lipid particle] + stearate [lipid particle] + diglyceride (1-16:0, 2-18:1) [lipid particle] | several | - | A0A0A8KZ20_9SACH | -
TAG lipase (1-16:0, 2-18:1, 3-18:1), lipid particle (arm) | triglyceride (1-16:0, 2-18:1, 3-18:1) + H2O -> pmet_r_3283 | lipid particle | - | A0A0A8LAC7_9SACH or A0A0A8KYY9_9SACH or A0A0A8KZ20_9SACH | -
TAG lipase (1-16:0, 2-18:1, 3-18:1), lipid particle (No1) | 0.00015579 prot_A0A0A8LAC7 [cytoplasm] + pmet_r_3283 [lipid particle] -> H+ [lipid particle] + oleate [lipid particle] + diglyceride (1-16:0, 2-18:1) [lipid particle] | several | - | A0A0A8LAC7_9SACH | -
TAG lipase (1-16:0, 2-18:1, 3-18:1), lipid particle (No2) | 0.00015579 prot_A0A0A8KYY9 [cytoplasm] + pmet_r_3283 [lipid particle] -> H+ [lipid particle] + oleate [lipid particle] + diglyceride (1-16:0, 2-18:1) [lipid particle] | several | - | A0A0A8KYY9_9SACH | -
TAG lipase (1-16:0, 2-18:1, 3-18:1), lipid particle (No3) | 0.00015579 prot_A0A0A8KZ20 [cytoplasm] + pmet_r_3283 [lipid particle] -> H+ [lipid particle] + oleate [lipid particle] + diglyceride (1-16:0, 2-18:1) [lipid particle] | several | - | A0A0A8KZ20_9SACH | -
TAG lipase (1-16:1, 2-18:1, 3-16:0), lipid particle (arm) | triglyceride (1-16:1, 2-18:1, 3-16:0) + H2O -> pmet_r_3284 | lipid particle | - | A0A0A8LAC7_9SACH or A0A0A8KYY9_9SACH or A0A0A8KZ20_9SACH | -
TAG lipase (1-16:1, 2-18:1, 3-16:0), lipid particle (No1) | 0.00015579 prot_A0A0A8LAC7 [cytoplasm] + pmet_r_3284 [lipid particle] -> H+ [lipid particle] + palmitate [lipid particle] + diglyceride (1-16:1, 2-18:1) [lipid particle] | several | - | A0A0A8LAC7_9SACH | -
TAG lipase (1-16:1, 2-18:1, 3-16:0), lipid particle (No2) | 0.00015579 prot_A0A0A8KYY9 [cytoplasm] + pmet_r_3284 [lipid particle] -> H+ [lipid particle] + palmitate [lipid particle] + diglyceride (1-16:1, 2-18:1) [lipid particle] | several | - | A0A0A8KYY9_9SACH | -
TAG lipase (1-16:1, 2-18:1, 3-16:0), lipid particle (No3) | 0.00015579 prot_A0A0A8KZ20 [cytoplasm] + pmet_r_3284 [lipid particle] -> H+ [lipid particle] + palmitate [lipid particle] + diglyceride (1-16:1, 2-18:1) [lipid particle] | several | - | A0A0A8KZ20_9SACH | -
TAG lipase (1-16:1, 2-18:1, 3-16:1), lipid particle (arm) | triglyceride (1-16:1, 2-18:1, 3-16:1) + H2O -> pmet_r_3285 | lipid particle | - | A0A0A8LAC7_9SACH or A0A0A8KYY9_9SACH or A0A0A8KZ20_9SACH | -
TAG lipase (1-16:1, 2-18:1, 3-16:1), lipid particle (No1) | 0.00015579 prot_A0A0A8LAC7 [cytoplasm] + pmet_r_3285 [lipid particle] -> H+ [lipid particle] + palmitoleate [lipid particle] + diglyceride (1-16:1, 2-18:1) [lipid particle] | several | - | A0A0A8LAC7_9SACH | -
TAG lipase (1-16:1, 2-18:1, 3-16:1), lipid particle (No2) | 0.00015579 prot_A0A0A8KYY9 [cytoplasm] + pmet_r_3285 [lipid particle] -> H+ [lipid particle] + palmitoleate [lipid particle] + diglyceride (1-16:1, 2-18:1) [lipid particle] | several | - | A0A0A8KYY9_9SACH | -
TAG lipase (1-16:1, 2-18:1, 3-16:1), lipid particle (No3) | 0.00015579 prot_A0A0A8KZ20 [cytoplasm] + pmet_r_3285 [lipid particle] -> H+ [lipid particle] + palmitoleate [lipid particle] + diglyceride (1-16:1, 2-18:1) [lipid particle] | several | - | A0A0A8KZ20_9SACH | -
TAG lipase (1-16:1, 2-18:1, 3-18:0), lipid particle (arm) | triglyceride (1-16:1, 2-18:1, 3-18:0) + H2O -> pmet_r_3286 | lipid particle | - | A0A0A8LAC7_9SACH or A0A0A8KYY9_9SACH or A0A0A8KZ20_9SACH | -
TAG lipase (1-16:1, 2-18:1, 3-18:0), lipid particle (No1) | 0.00015579 prot_A0A0A8LAC7 [cytoplasm] + pmet_r_3286 [lipid particle] -> H+ [lipid particle] + stearate [lipid particle] + diglyceride (1-16:1, 2-18:1) [lipid particle] | several | - | A0A0A8LAC7_9SACH | -
TAG lipase (1-16:1, 2-18:1, 3-18:0), lipid particle (No2) | 0.00015579 prot_A0A0A8KYY9 [cytoplasm] + pmet_r_3286 [lipid particle] -> H+ [lipid particle] + stearate [lipid particle] + diglyceride (1-16:1, 2-18:1) [lipid particle] | several | - | A0A0A8KYY9_9SACH | -
TAG lipase (1-16:1, 2-18:1, 3-18:0), lipid particle (No3) | 0.00015579 prot_A0A0A8KZ20 [cytoplasm] + pmet_r_3286 [lipid particle] -> H+ [lipid particle] + stearate [lipid particle] + diglyceride (1-16:1, 2-18:1) [lipid particle] | several | - | A0A0A8KZ20_9SACH | -
TAG lipase (1-16:1, 2-18:1, 3-18:1), lipid particle (arm) | triglyceride (1-16:1, 2-18:1, 3-18:1) + H2O -> pmet_r_3287 | lipid particle | - | A0A0A8LAC7_9SACH or A0A0A8KYY9_9SACH or A0A0A8KZ20_9SACH | -
TAG lipase (1-16:1, 2-18:1, 3-18:1), lipid particle (No1) | 0.00015579 prot_A0A0A8LAC7 [cytoplasm] + pmet_r_3287 [lipid particle] -> H+ [lipid particle] + oleate [lipid particle] + diglyceride (1-16:1, 2-18:1) [lipid particle] | several | - | A0A0A8LAC7_9SACH | -
TAG lipase (1-16:1, 2-18:1, 3-18:1), lipid particle (No2) | 0.00015579 prot_A0A0A8KYY9 [cytoplasm] + pmet_r_3287 [lipid particle] -> H+ [lipid particle] + oleate [lipid particle] + diglyceride (1-16:1, 2-18:1) [lipid particle] | several | - | A0A0A8KYY9_9SACH | -
TAG lipase (1-16:1, 2-18:1, 3-18:1), lipid particle (No3) | 0.00015579 prot_A0A0A8KZ20 [cytoplasm] + pmet_r_3287 [lipid particle] -> H+ [lipid particle] + oleate [lipid particle] + diglyceride (1-16:1, 2-18:1) [lipid particle] | several | - | A0A0A8KZ20_9SACH | -
TAG lipase (1-18:0, 2-18:1, 3-16:0), lipid particle (arm) | triglyceride (1-18:0, 2-18:1, 3-16:0) + H2O -> pmet_r_3288 | lipid particle | - | A0A0A8LAC7_9SACH or A0A0A8KYY9_9SACH or A0A0A8KZ20_9SACH | -
TAG lipase (1-18:0, 2-18:1, 3-16:0), lipid particle (No1) | 0.00015579 prot_A0A0A8LAC7 [cytoplasm] + pmet_r_3288 [lipid particle] -> H+ [lipid particle] + palmitate [lipid particle] + diglyceride (1-18:0, 2-18:1) [lipid particle] | several | - | A0A0A8LAC7_9SACH | -
TAG lipase (1-18:0, 2-18:1, 3-16:0), lipid particle (No2) | 0.00015579 prot_A0A0A8KYY9 [cytoplasm] + pmet_r_3288 [lipid particle] -> H+ [lipid particle] + palmitate [lipid particle] + diglyceride (1-18:0, 2-18:1) [lipid particle] | several | - | A0A0A8KYY9_9SACH | -
TAG lipase (1-18:0, 2-18:1, 3-16:0), lipid particle (No3) | 0.00015579 prot_A0A0A8KZ20 [cytoplasm] + pmet_r_3288 [lipid particle] -> H+ [lipid particle] + palmitate [lipid particle] + diglyceride (1-18:0, 2-18:1) [lipid particle] | several | - | A0A0A8KZ20_9SACH | -
TAG lipase (1-18:0, 2-18:1, 3-16:1), lipid particle (arm) | triglyceride (1-18:0, 2-18:1, 3-16:1) + H2O -> pmet_r_3289 | lipid particle | - | A0A0A8LAC7_9SACH or A0A0A8KYY9_9SACH or A0A0A8KZ20_9SACH | -
TAG lipase (1-18:0, 2-18:1, 3-16:1), lipid particle (No1) | 0.00015579 prot_A0A0A8LAC7 [cytoplasm] + pmet_r_3289 [lipid particle] -> H+ [lipid particle] + palmitoleate [lipid particle] + diglyceride (1-18:0, 2-18:1) [lipid particle] | several | - | A0A0A8LAC7_9SACH | -
TAG lipase (1-18:0, 2-18:1, 3-16:1), lipid particle (No2) | 0.00015579 prot_A0A0A8KYY9 [cytoplasm] + pmet_r_3289 [lipid particle] -> H+ [lipid particle] + palmitoleate [lipid particle] + diglyceride (1-18:0, 2-18:1) [lipid particle] | several | - | A0A0A8KYY9_9SACH | -
TAG lipase (1-18:0, 2-18:1, 3-16:1), lipid particle (No3) | 0.00015579 prot_A0A0A8KZ20 [cytoplasm] + pmet_r_3289 [lipid particle] -> H+ [lipid particle] + palmitoleate [lipid particle] + diglyceride (1-18:0, 2-18:1) [lipid particle] | several | - | A0A0A8KZ20_9SACH | -
TAG lipase (1-18:0, 2-18:1, 3-18:0), lipid particle (arm) | triglyceride (1-18:0, 2-18:1, 3-18:0) + H2O -> pmet_r_3290 | lipid particle | - | A0A0A8LAC7_9SACH or A0A0A8KYY9_9SACH or A0A0A8KZ20_9SACH | -
TAG lipase (1-18:0, 2-18:1, 3-18:0), lipid particle (No1) | 0.00015579 prot_A0A0A8LAC7 [cytoplasm] + pmet_r_3290 [lipid particle] -> H+ [lipid particle] + stearate [lipid particle] + diglyceride (1-18:0, 2-18:1) [lipid particle] | several | - | A0A0A8LAC7_9SACH | -
TAG lipase (1-18:0, 2-18:1, 3-18:0), lipid particle (No2) | 0.00015579 prot_A0A0A8KYY9 [cytoplasm] + pmet_r_3290 [lipid particle] -> H+ [lipid particle] + stearate [lipid particle] + diglyceride (1-18:0, 2-18:1) [lipid particle] | several | - | A0A0A8KYY9_9SACH | -
TAG lipase (1-18:0, 2-18:1, 3-18:0), lipid particle (No3) | 0.00015579 prot_A0A0A8KZ20 [cytoplasm] + pmet_r_3290 [lipid particle] -> H+ [lipid particle] + stearate [lipid particle] + diglyceride (1-18:0, 2-18:1) [lipid particle] | several | - | A0A0A8KZ20_9SACH | -
TAG lipase (1-18:0, 2-18:1, 3-18:1), lipid particle (arm) | triglyceride (1-18:0, 2-18:1, 3-18:1) + H2O -> pmet_r_3291 | lipid particle | - | A0A0A8LAC7_9SACH or A0A0A8KYY9_9SACH or A0A0A8KZ20_9SACH | -
TAG lipase (1-18:0, 2-18:1, 3-18:1), lipid particle (No1) | 0.00015579 prot_A0A0A8LAC7 [cytoplasm] + pmet_r_3291 [lipid particle] -> H+ [lipid particle] + oleate [lipid particle] + diglyceride (1-18:0, 2-18:1) [lipid particle] | several | - | A0A0A8LAC7_9SACH | -
TAG lipase (1-18:0, 2-18:1, 3-18:1), lipid particle (No2) | 0.00015579 prot_A0A0A8KYY9 [cytoplasm] + pmet_r_3291 [lipid particle] -> H+ [lipid particle] + oleate [lipid particle] + diglyceride (1-18:0, 2-18:1) [lipid particle] | several | - | A0A0A8KYY9_9SACH | -
TAG lipase (1-18:0, 2-18:1, 3-18:1), lipid particle (No3) | 0.00015579 prot_A0A0A8KZ20 [cytoplasm] + pmet_r_3291 [lipid particle] -> H+ [lipid particle] + oleate [lipid particle] + diglyceride (1-18:0, 2-18:1) [lipid particle] | several | - | A0A0A8KZ20_9SACH | -
TAG lipase (1-18:1, 2-18:1, 3-16:0), lipid particle (arm) | triglyceride (1-18:1, 2-18:1, 3-16:0) + H2O -> pmet_r_3292 | lipid particle | - | A0A0A8LAC7_9SACH or A0A0A8KYY9_9SACH or A0A0A8KZ20_9SACH | -
TAG lipase (1-18:1, 2-18:1, 3-16:0), lipid particle (No1) | 0.00015579 prot_A0A0A8LAC7 [cytoplasm] + pmet_r_3292 [lipid particle] -> H+ [lipid particle] + palmitate [lipid particle] + diglyceride (1-18:1, 2-18:1) [lipid particle] | several | - | A0A0A8LAC7_9SACH | -
TAG lipase (1-18:1, 2-18:1, 3-16:0), lipid particle (No2) | 0.00015579 prot_A0A0A8KYY9 [cytoplasm] + pmet_r_3292 [lipid particle] -> H+ [lipid particle] + palmitate [lipid particle] + diglyceride (1-18:1, 2-18:1) [lipid particle] | several | - | A0A0A8KYY9_9SACH | -
TAG lipase (1-18:1, 2-18:1, 3-16:0), lipid particle (No3) | 0.00015579 prot_A0A0A8KZ20 [cytoplasm] + pmet_r_3292 [lipid particle] -> H+ [lipid particle] + palmitate [lipid particle] + diglyceride (1-18:1, 2-18:1) [lipid particle] | several | - | A0A0A8KZ20_9SACH | -
TAG lipase (1-18:1, 2-18:1, 3-16:1), lipid particle (arm) | triglyceride (1-18:1, 2-18:1, 3-16:1) + H2O -> pmet_r_3293 | lipid particle | - | A0A0A8LAC7_9SACH or A0A0A8KYY9_9SACH or A0A0A8KZ20_9SACH | -
TAG lipase (1-18:1, 2-18:1, 3-16:1), lipid particle (No1) | 0.00015579 prot_A0A0A8LAC7 [cytoplasm] + pmet_r_3293 [lipid particle] -> H+ [lipid particle] + palmitoleate [lipid particle] + diglyceride (1-18:1, 2-18:1) [lipid particle] | several | - | A0A0A8LAC7_9SACH | -
TAG lipase (1-18:1, 2-18:1, 3-16:1), lipid particle (No2) | 0.00015579 prot_A0A0A8KYY9 [cytoplasm] + pmet_r_3293 [lipid particle] -> H+ [lipid particle] + palmitoleate [lipid particle] + diglyceride (1-18:1, 2-18:1) [lipid particle] | several | - | A0A0A8KYY9_9SACH | -
TAG lipase (1-18:1, 2-18:1, 3-16:1), lipid particle (No3) | 0.00015579 prot_A0A0A8KZ20 [cytoplasm] + pmet_r_3293 [lipid particle] -> H+ [lipid particle] + palmitoleate [lipid particle] + diglyceride (1-18:1, 2-18:1) [lipid particle] | several | - | A0A0A8KZ20_9SACH | -
TAG lipase (1-18:1, 2-18:1, 3-18:0), lipid particle (arm) | triglyceride (1-18:1, 2-18:1, 3-18:0) + H2O -> pmet_r_3294 | lipid particle | - | A0A0A8LAC7_9SACH or A0A0A8KYY9_9SACH or A0A0A8KZ20_9SACH | -
TAG lipase (1-18:1, 2-18:1, 3-18:0), lipid particle (No1) | 0.00015579 prot_A0A0A8LAC7 [cytoplasm] + pmet_r_3294 [lipid particle] -> H+ [lipid particle] + stearate [lipid particle] + diglyceride (1-18:1, 2-18:1) [lipid particle] | several | - | A0A0A8LAC7_9SACH | -
TAG lipase (1-18:1, 2-18:1, 3-18:0), lipid particle (No2) | 0.00015579 prot_A0A0A8KYY9 [cytoplasm] + pmet_r_3294 [lipid particle] -> H+ [lipid particle] + stearate [lipid particle] + diglyceride (1-18:1, 2-18:1) [lipid particle] | several | - | A0A0A8KYY9_9SACH | -
TAG lipase (1-18:1, 2-18:1, 3-18:0), lipid particle (No3) | 0.00015579 prot_A0A0A8KZ20 [cytoplasm] + pmet_r_3294 [lipid particle] -> H+ [lipid particle] + stearate [lipid particle] + diglyceride (1-18:1, 2-18:1) [lipid particle] | several | - | A0A0A8KZ20_9SACH | -
TAG lipase (1-18:1, 2-18:1, 3-18:1), lipid particle (arm) | triglyceride (1-18:1, 2-18:1, 3-18:1) + H2O -> pmet_r_3295 | lipid particle | - | A0A0A8LAC7_9SACH or A0A0A8KYY9_9SACH or A0A0A8KZ20_9SACH | -
TAG lipase (1-18:1, 2-18:1, 3-18:1), lipid particle (No1) | 0.00015579 prot_A0A0A8LAC7 [cytoplasm] + pmet_r_3295 [lipid particle] -> H+ [lipid particle] + oleate [lipid particle] + diglyceride (1-18:1, 2-18:1) [lipid particle] | several | - | A0A0A8LAC7_9SACH | -
TAG lipase (1-18:1, 2-18:1, 3-18:1), lipid particle (No2) | 0.00015579 prot_A0A0A8KYY9 [cytoplasm] + pmet_r_3295 [lipid particle] -> H+ [lipid particle] + oleate [lipid particle] + diglyceride (1-18:1, 2-18:1) [lipid particle] | several | - | A0A0A8KYY9_9SACH | -
TAG lipase (1-18:1, 2-18:1, 3-18:1), lipid particle (No3) | 0.00015579 prot_A0A0A8KZ20 [cytoplasm] + pmet_r_3295 [lipid particle] -> H+ [lipid particle] + oleate [lipid particle] + diglyceride (1-18:1, 2-18:1) [lipid particle] | several | - | A0A0A8KZ20_9SACH | -
PC phospholipase A2 (1-16:0, 2-16:1), lipid particle (No1) | H2O [lipid particle] + phosphatidylcholine (1-16:0, 2-16:1) [lipid particle] + 0.00015579 prot_A0A0A8KYY9 [cytoplasm] -> H+ [lipid particle] + palmitoleate [lipid particle] + 1-acylglycerophosphocholine (16:0) [lipid particle] | several | - | A0A0A8KYY9_9SACH | -
PC phospholipase A2 (1-16:1, 2-16:1), lipid particle (No1) | H2O [lipid particle] + phosphatidylcholine (1-16:1, 2-16:1) [lipid particle] + 0.00015579 prot_A0A0A8KYY9 [cytoplasm] -> H+ [lipid particle] + palmitoleate [lipid particle] + 1-acylglycerophosphocholine (16:1) [lipid particle] | several | - | A0A0A8KYY9_9SACH | -
PC phospholipase A2 (1-18:0, 2-16:1), lipid particle (No1) | H2O [lipid particle] + phosphatidylcholine (1-18:0, 2-16:1) [lipid particle] + 0.00015579 prot_A0A0A8KYY9 [cytoplasm] -> H+ [lipid particle] + palmitoleate [lipid particle] + 1-acylglycerophosphocholine (18:0) [lipid particle] | several | - | A0A0A8KYY9_9SACH | -
PC phospholipase A2 (1-18:1, 2-16:1), lipid particle (No1) | H2O [lipid particle] + phosphatidylcholine (1-18:1, 2-16:1) [lipid particle] + 0.00015579 prot_A0A0A8KYY9 [cytoplasm] -> H+ [lipid particle] + palmitoleate [lipid particle] + 1-acylglycerophosphocholine (18:1) [lipid particle] | several | - | A0A0A8KYY9_9SACH | -
PC phospholipase A2 (1-16:0, 2-18:1), lipid particle (No1) | H2O [lipid particle] + phosphatidylcholine (1-16:0, 2-18:1) [lipid particle] + 0.00015579 prot_A0A0A8KYY9 [cytoplasm] -> H+ [lipid particle] + oleate [lipid particle] + 1-acylglycerophosphocholine (16:0) [lipid particle] | several | - | A0A0A8KYY9_9SACH | -
PC phospholipase A2 (1-16:1, 2-18:1), lipid particle (No1) | H2O [lipid particle] + phosphatidylcholine (1-16:1, 2-18:1) [lipid particle] + 0.00015579 prot_A0A0A8KYY9 [cytoplasm] -> H+ [lipid particle] + oleate [lipid particle] + 1-acylglycerophosphocholine (16:1) [lipid particle] | several | - | A0A0A8KYY9_9SACH | -
PC phospholipase A2 (1-18:0, 2-18:1), lipid particle (No1) | H2O [lipid particle] + phosphatidylcholine (1-18:0, 2-18:1) [lipid particle] + 0.00015579 prot_A0A0A8KYY9 [cytoplasm] -> H+ [lipid particle] + oleate [lipid particle] + 1-acylglycerophosphocholine (18:0) [lipid particle] | several | - | A0A0A8KYY9_9SACH | -
PC phospholipase A2 (1-18:1, 2-18:1), lipid particle (No1) | H2O [lipid particle] + phosphatidylcholine (1-18:1, 2-18:1) [lipid particle] + 0.00015579 prot_A0A0A8KYY9 [cytoplasm] -> H+ [lipid particle] + oleate [lipid particle] + 1-acylglycerophosphocholine (18:1) [lipid particle] | several | - | A0A0A8KYY9_9SACH | -
PE phospholipase A2 (1-16:0, 2-16:1), lipid particle (No1) | H2O [lipid particle] + phosphatidylethanolamine (1-16:0, 2-16:1) [lipid particle] + 0.00015579 prot_A0A0A8KYY9 [cytoplasm] -> H+ [lipid particle] + palmitoleate [lipid particle] + 1-acylglycerophosphoethanolamine (16:0) [lipid particle] | several | - | A0A0A8KYY9_9SACH | -
PE phospholipase A2 (1-16:1, 2-16:1), lipid particle (No1) | H2O [lipid particle] + phosphatidylethanolamine (1-16:1, 2-16:1) [lipid particle] + 0.00015579 prot_A0A0A8KYY9 [cytoplasm] -> H+ [lipid particle] + palmitoleate [lipid particle] + 1-acylglycerophosphoethanolamine (16:1) [lipid particle] | several | - | A0A0A8KYY9_9SACH | -
PE phospholipase A2 (1-18:0, 2-16:1), lipid particle (No1) | H2O [lipid particle] + phosphatidylethanolamine (1-18:0, 2-16:1) [lipid particle] + 0.00015579 prot_A0A0A8KYY9 [cytoplasm] -> H+ [lipid particle] + palmitoleate [lipid particle] + 1-acylglycerophosphoethanolamine (18:0) [lipid particle] | several | - | A0A0A8KYY9_9SACH | -
PE phospholipase A2 (1-18:1, 2-16:1), lipid particle (No1) | H2O [lipid particle] + phosphatidylethanolamine (1-18:1, 2-16:1) [lipid particle] + 0.00015579 prot_A0A0A8KYY9 [cytoplasm] -> H+ [lipid particle] + palmitoleate [lipid particle] + 1-acylglycerophosphoethanolamine (18:1) [lipid particle] | several | - | A0A0A8KYY9_9SACH | -
PE phospholipase A2 (1-16:0, 2-18:1), lipid particle (No1) | H2O [lipid particle] + phosphatidylethanolamine (1-16:0, 2-18:1) [lipid particle] + 0.00015579 prot_A0A0A8KYY9 [cytoplasm] -> H+ [lipid particle] + oleate [lipid particle] + 1-acylglycerophosphoethanolamine (16:0) [lipid particle] | several | - | A0A0A8KYY9_9SACH | -
PE phospholipase A2 (1-16:1, 2-18:1), lipid particle (No1) | H2O [lipid particle] + phosphatidylethanolamine (1-16:1, 2-18:1) [lipid particle] + 0.00015579 prot_A0A0A8KYY9 [cytoplasm] -> H+ [lipid particle] + oleate [lipid particle] + 1-acylglycerophosphoethanolamine (16:1) [lipid particle] | several | - | A0A0A8KYY9_9SACH | -